One subsystem of AGORA2 Streptococcus mitis SK321, a genome-scale metabolic model of Streptococcus mitis SK321, version 2.01: 12 reactions and 17 genes.

reaction | equation | compartment | EC | gene rule | PMID
3-deoxy-D-arabino-heptulosonate 7-phosphate synthetase | D-Erythrose 4-phosphate + H2O + Phosphoenolpyruvate → 2-Dehydro-3-deoxy-D-arabino-heptonate 7-phosphate + phosphate | cytosol | 4.1.2.15 | (SMSK321_RS07925 or SMSK321_RS07930) and unknown genes | -
3-dehydroquinate synthase | 2-Dehydro-3-deoxy-D-arabino-heptonate 7-phosphate → 3-Dehydroquinate + phosphate | cytosol | 4.2.3.4 | SMSK321_RS06815 or WP_000702129.1 | -
3-dehydroquinate dehydratase, irreversible | 3-Dehydroquinate → 3-Dehydroshikimate + H2O | cytosol | 4.2.1.10 | SMSK321_RS0102195 or WP_000569206.1 | -
shikimate dehydrogenase | 3-Dehydroshikimate + H+ + NADPH ⇌ NADP+ + Shikimate | cytosol | 1.1.1.25 | SMSK321_RS06820 or WP_000762501.1 | -
shikimate kinase | ATP + Shikimate → ADP + H+ + Shikimate 5-phosphate | cytosol | 2.7.1.71 | 585202.3.807_1.peg | -
3-phosphoshikimate 1-carboxyvinyltransferase | Phosphoenolpyruvate + Shikimate 5-phosphate ⇌ 5-O-(1-Carboxyvinyl)-3-phosphoshikimate + phosphate | cytosol | 2.5.1.19 | 585202.3.808.peg | -
chorismate synthase | 5-O-(1-Carboxyvinyl)-3-phosphoshikimate → chorismate + phosphate | cytosol | 4.2.3.5 | 585202.3.811_9.peg | -
chorismate mutase | chorismate → Prephenate | cytosol | 5.4.99.5 | 585202.3.735_10.peg | -
L-arogenate:2-oxoglutarate aminotransferase | L-Arogenate + Oxaloacetate ⇌ L-aspartate + Prephenate | cytosol | 2.6.1.57 | 585202.3.156_21.peg or 585202.3.898_18.peg | -
prephenate dehydratase | H+ + Prephenate → CO2 + H2O + keto-phenylpyruvate | cytosol | 4.2.1.51 | 585202.3.806_13.peg | -
Phenylalanine Transaminase | 2-Oxoglutarate + L-phenylalanine ⇌ L-glutamate + keto-phenylpyruvate | cytosol | 2.6.1.1, 2.6.1.42, 2.6.1.5, 2.6.1.57, 2.6.1.58, 2.6.1.9 | 585202.3.156_21.peg or 585202.3.898_18.peg | -
L-Phenylalanine Carboxy-Lyase | H+ + L-phenylalanine → CO2 + 2-phenylethanamine | cytosol | 4.1.1.28, 4.1.1.53 | SMSK321_RS05095 or WP_000058154.1 | -

Genes: 585202.3.735_10.peg, 585202.3.811_9.peg, SMSK321_RS07925, SMSK321_RS07930, SMSK321_RS06815, WP_000702129.1, SMSK321_RS0102195, WP_000569206.1, 585202.3.156_21.peg, 585202.3.898_18.peg, SMSK321_RS05095, WP_000058154.1, 585202.3.806_13.peg, 585202.3.808.peg, SMSK321_RS06820, WP_000762501.1, 585202.3.807_1.peg

Subsystem: Phenylalanine metabolism